One subsystem of AGORA 1.03 Bifidobacterium longum E18, a genome-scale metabolic model of Bifidobacterium longum E18: 11 reactions and 17 genes.

reaction | equation | compartment | EC | gene rule | PMID
Carbamoyl-Phosphate Synthase (Glutamine-Hydrolysing) | 2 ATP + L-glutamine + H2O + Bicarbonate → 2 ADP + Carbamoyl phosphate + L-glutamate(1-) + 2 H+ + phosphate | cytosol | 6.3.5.5 | 1322347.3.peg.1432 and 1322347.3.peg.1431 | -
aspartate carbamoyltransferase | L-aspartate(1-) + Carbamoyl phosphate → N-Carbamoyl-L-aspartate + H+ + phosphate | cytosol | 2.1.3.2 | 1322347.3.peg.987 or 1322347.3.peg.986 | -
Dihydroorotase | (S)-dihydroorotate + H2O ⇌ N-Carbamoyl-L-aspartate + H+ | cytosol | 3.5.2.3 | 1322347.3.peg.988 | -
CTP Synthase (Glutamine) | ATP + L-glutamine + H2O + UTP → ADP + CTP + L-glutamate(1-) + 2 H+ + phosphate | cytosol | 6.3.4.2 | 1322347.3.peg.814 | -
dihydoorotic acid dehydrogenase (quinone8) | (S)-dihydroorotate + Ubiquinone-8 → Orotate + Ubiquinol-8 | cytosol | - | (1322347.3.peg.420 or 1322347.3.peg.1970) or (1322347.3.peg.990 and 1322347.3.peg.991) | -
Orotidine-5-phosphate pyrophosphate phosphoribosyltransferase | Orotate + 5-Phospho-alpha-D-ribose 1-diphosphate → Orotidine 5-phosphate + Diphosphate | cytosol | - | 1322347.3.peg.992 | -
Orotidine-5-Phosphate Decarboxylase | H+ + Orotidine 5-phosphate → CO2 + UMP | cytosol | 4.1.1.23 | 1322347.3.peg.989 or 1322347.3.peg.1430 | -
dihydroorotic acid (menaquinone-8) | (S)-dihydroorotate + Menaquinone 8 → Menaquinol 8 + Orotate | cytosol | - | (1322347.3.peg.420 or 1322347.3.peg.1970) or (1322347.3.peg.990 and 1322347.3.peg.991) | -
Fumarate dependent DHORD | (S)-dihydroorotate + Fumarate → Orotate + Succinate | cytosol | 1.3.98.1 | - | -
(S)-Dihydroorotateoxygen oxidoreductase | (S)-dihydroorotate + O2 → Hydrogen peroxide + Orotate | cytosol | 1.3.99.11 | (1322347.3.peg.420 or 1322347.3.peg.1970) or (1322347.3.peg.990 and 1322347.3.peg.991) | -
yUMP synthetase | alpha-D-Ribose 5-phosphate + uracil ⇌ H2O + Pseudouridine 5-phosphate | cytosol | - | (1322347.3.peg.1719 and 1322347.3.peg.1709) or (1322347.3.peg.1374 and 1322347.3.peg.1070) | -

Subsystem: Pyrimidine synthesis